Cardiolipin Biosynthesis CL(10:0/13:0/14:0/20:0) (PW178688)

Organism: Homo sapiens
Category: Metabolic

Description:
Cardiolipin (CL) is an important component of the inner mitochondrial membrane where it constitutes about 20% of the total lipid composition. It is essential for the optimal function of numerous enzymes that are involved in mitochondrial energy metabolism (Wikipedia). Cardiolipin biosynthesis occurs mainly in the mitochondria, but there also exists an alternative synthesis route for CDP-diacylglycerol that takes place in the endoplasmic reticulum. This second route may supplement this pathway. All membrane-localized enzymes are coloured dark green in the image. First, dihydroxyacetone phosphate (or glycerone phosphate) from glycolysis is used by the cytosolic enzyme glycerol-3-phosphate dehydrogenase [NAD(+)] to synthesize sn-glycerol 3-phosphate. Second, the mitochondrial outer membrane enzyme glycerol-3-phosphate acyltransferase esterifies an acyl-group to the sn-1 position of sn-glycerol 3-phosphate to form 1-acyl-sn-glycerol 3-phosphate (lysophosphatidic acid or LPA). Third, the enzyme 1-acyl-sn-glycerol-3-phosphate acyltransferase converts LPA into phosphatidic acid (PA or 1,2-diacyl-sn-glycerol 3-phosphate) by esterifying an acyl-group to the sn-2 position of the glycerol backbone. PA is then transferred to the inner mitochondrial membrane to continue cardiolipin synthesis. Fourth, magnesium-dependent phosphatidate cytidylyltransferase catalyzes the conversion of PA into CDP-diacylglycerol. Fifth, CDP-diacylglycerol--glycerol-3-phosphate 3-phosphatidyltransferase synthesizes phosphatidylglycerophosphate (PGP). Sixth, phosphatidylglycerophosphatase and protein-tyrosine phosphatase dephosphorylates PGP to form phosphatidylglycerol (PG). Last, cardiolipin synthase catalyzes the synthesis of cardiolipin by transferring a phosphatidyl group from a second CDP-diacylglycerol to PG. It requires a divalent metal cation cofactor.

Proteins:
Glycerol-3-phosphate dehydrogenase [NAD(+)], cytoplasmic (GPD1, P21695); 1-Acyl-sn-glycerol-3-phosphate acyltransferase epsilon (AGPAT5, Q9NUQ2); Phosphatidate cytidylyltransferase 2 (CDS2, O95674); CDP-diacylglycerol--glycerol-3-phosphate 3-phosphatidyltransferase, mitochondrial (PGS1, Q32NB8); Phosphatidylglycerophosphatase and protein-tyrosine phosphatase 1 (PTPMT1, Q8WUK0); Cardiolipin synthase (CRLS1, Q9UJA2); Glycerol-3-phosphate acyltransferase

Genes in the diagram:
GPAM

Metabolites:
CDP-DG(14:0/20:0); Coenzyme A; Cytidine monophosphate; Cytidine triphosphate; Decanoyl-CoA; Dihydroxyacetone phosphate; Glycerol 3-phosphate; Hydrogen Ion; LysoPA(10:0/0:0); NAD; NADH; PA(10:0/13:0); PG(16:0/16:0); Phosphate; Pyrophosphate; Tridecanoyl-CoA; Water

Reactions among these elements:
1. Dihydroxyacetone phosphate + NADH => Glycerol 3-phosphate + NAD; catalyst: Glycerol-3-phosphate dehydrogenase [NAD(+)], cytoplasmic (GPD1)
2. Decanoyl-CoA + Glycerol 3-phosphate => Coenzyme A + LysoPA(10:0/0:0); catalyst: Glycerol-3-phosphate acyltransferase (GPAM), glycerol-3-phosphate acyltransferase
3. LysoPA(10:0/0:0) + Tridecanoyl-CoA => Coenzyme A + PA(10:0/13:0); catalyst: 1-Acyl-sn-glycerol-3-phosphate acyltransferase epsilon

References:
PMID 16678169, PMID 21173190, PMID 22409430, PMID 18238778, PMID 16460752